One subsystem of bin_006 (David-Lee86/min-com-choc), a genome-scale metabolic model of an organism or community that the file does not name: 6 reactions and 5 genes.

reaction | equation | compartment | EC | gene rule | PMID
UDP-N-acetylglucosamine:undecaprenylphosphate N-acetylglucosamine -1-phosphate transferase | UDP-N-acetyl-α-D-glucosamine + di-trans,octa-cis-undecaprenyl phosphate -> α-D-GlcNAc-PP-Und + UMP | cytosol | - | (bin_006_contig1_5480_5770_+) or (bin_006_contig13_11950_13047_+) or (bin_006_contig1_6074_6583_+) | -
RXN-21886 | UDP-N-acetyl-α-D-galactosamine + α-D-GlcNAc-PP-Und -> UDP + α-D-GalNAc-(1→3)-α-D-GlcNAc-PP-Und + H+ | cytosol | - | - | -
RXN-21887 | UDP-α-D-galactose + α-D-GalNAc-(1→3)-α-D-GlcNAc-PP-Und -> UDP + β-D-Gal-(1→3)-α-D-GalNAc-(1→3)-α-D-GlcNAc-PP-Und + H+ | cytosol | - | (bin_006_contig49_197490_197936_+) or (bin_006_contig49_197978_198232_+) | -
RXN-22160 | GDP-β-L-fucose + β-D-Gal-(1→3)-α-D-GalNAc-(1→3)-α-D-GlcNAc-PP-Und -> α-L-Fuc-(1→2)-β-D-Gal-(1→3)-α-D-GalNAc-(1→3)-α-D-GlcNAc-PP-undecaprenol + GDP + H+ | cytosol | - | - | -
RXN-22161 | α-L-Fuc-(1→2)-β-D-Gal-(1→3)-α-D-GalNAc-(1→3)-α-D-GlcNAc-PP-undecaprenol [cytosol] + H+ [extracellular] -> α-L-Fuc-(1→2)-β-D-Gal-(1→3)-α-D-GalNAc-(1→3)-α-D-GlcNAc-PP-undecaprenol [extracellular] + H+ [cytosol] | several | - | - | -
RXN-22162 | α-L-Fuc-(1→2)-β-D-Gal-(1→3)-α-D-GalNAc-(1→3)-α-D-GlcNAc-PP-undecaprenol -> Salmonella enterica serotype O:13 O antigen + di-trans,octa-cis-undecaprenyl diphosphate + H+ | cytosol | - | - | -

Genes: bin_006_contig49_197490_197936_+, bin_006_contig49_197978_198232_+, bin_006_contig1_5480_5770_+, bin_006_contig13_11950_13047_+, bin_006_contig1_6074_6583_+

Subsystem: Salmonella enterica serotype O:13 O antigen biosynthesis